Path2Models BMID000000140654: Riboflavin metabolism
Organism: Methylobacterium extorquens (strain DSM 5838 / DM4)
15 reactions and 24 genes.
The model assigns no subsystems; reactions are grouped by the KEGG pathway of their KEGG reaction, so a group may be only a fragment of its pathway. Arrows are two-way because the pipeline did not curate directions.

reaction | equation | compartment | EC | gene rule | PMID
ATP:FMN adenylyltransferase | H(+) + ATP + flavin mononucleotide <-> diphosphate(3-) + FAD | intracellular | 2.7.7.2 | METD_RS02195 or MetaCyc_GJA1_474_MONOMER | -
GTP 7,8-8,9-dihydrolase (diphosphate-forming) | 3 H2O + GTP <-> 2 H(+) + diphosphate(3-) + formate + 2,5-diamino-4-hydroxy-6-(5-phosphonatoribosylamino)pyrimidine(3-) | intracellular | 3.5.4.25 | ribB or MetaCyc_GJA1_3478_MONOMER or MetaCyc_GJA1_3686_MONOMER | -
2,5-Diamino-6-hydroxy-4-(5-phosphoribosylamino)-pyrimidine 2-aminohydrolase | H(+) + H2O + 2,5-diamino-4-hydroxy-6-(5-phosphonatoribosylamino)pyrimidine(3-) <-> NH4(+) + 5-amino-6-(5-phospho-D-ribosylamino)uracil | intracellular | 3.5.4.26 | ribD or MetaCyc_GJA1_3878_MONOMER | -
5-amino-6-(5-phosphoribitylamino)uracil:NADP+ 1'-oxidoreductase | H(+) + 5-amino-6-(5-phospho-D-ribosylamino)uracil + NADPH <-> 5-amino-6-(5-phospho-D-ribitylamino)uracil + NADP(+) | intracellular | 1.1.1.193 | ribD or MetaCyc_GJA1_3878_MONOMER | -
R07280 | 5-amino-6-(D-ribitylamino)uracil + phosphate <-> 5-amino-6-(5-phospho-D-ribitylamino)uracil + H2O | intracellular | 3.1.3.- | - | -
FMNH2:NADP+ oxidoreductase | 2 H(+) + flavin mononucleotide + NADPH <-> FMNH2 + NADP(+) | intracellular | 1.5.1.-, 1.5.1.29, 1.5.1.38, 1.5.1.39 | msuE or MetaCyc_GJA1_6020_MONOMER or MetaCyc_GJA1_1262_MONOMER or MetaCyc_GJA1_1331_MONOMER or MetaCyc_GJA1_3089_MONOMER or MetaCyc_GJA1_4126_MONOMER or MetaCyc_GJA1_4587_MONOMER or MetaCyc_GJA1_4758_MONOMER | -
R09083 | 5,6-dimethylbenzimidazole + H2O + D-erythrose 4-phosphate(2-) <-> FMNH2 + dioxygen | intracellular | 1.14.99.40 | bluB | -
FMNH2:NAD+ oxidoreductase | 2 H(+) + NADH(2-) + flavin mononucleotide <-> FMNH2 + NAD(+) | intracellular | 1.5.1.-, 1.5.1.29, 1.5.1.39, 1.5.1.41, 1.5.1.42 | msuE or MetaCyc_GJA1_2747_MONOMER or MetaCyc_GJA1_2956_MONOMER or MetaCyc_GJA1_4626_MONOMER | -
D-ribulose 5-phosphate formate-lyase (L-3,4-dihydroxybutan-2-one 4-phosphate-forming) | H(+) + 1-deoxy-L-glycero-tetrulose 4-phosphate + formate <-> D-ribulose 5-phosphate(2-) | intracellular | 4.1.99.12 | ribB or MetaCyc_GJA1_3686_MONOMER | -
riboflavin-5-phosphate phosphohydrolase (acid optimum) | H2O + flavin mononucleotide <-> riboflavin + phosphate | intracellular | 3.1.3.-, 3.1.3.2 | METD_RS09810 | -
ATP:riboflavin 5'-phosphotransferase | H(+) + flavin mononucleotide + ADP <-> riboflavin + ATP | intracellular | 2.7.1.26 | METD_RS02195 or MetaCyc_GJA1_474_MONOMER | -
6,7-Dimethyl-8-(1-D-ribityl)lumazine:6,7-dimethyl-8-(1-D-ribityl)lumazine 2,3-butanediyltransferase | H(+) + riboflavin + 5-amino-6-(D-ribitylamino)uracil <-> H(+) + 2 6,7-dimethyl-8-(1-D-ribityl)lumazine | intracellular | 2.5.1.9 | METD_RS17920 or MetaCyc_GJA1_3877_MONOMER or MetaCyc_GJA1_3872_MONOMER | -
5-amino-6-(D-ribitylamino)uracil butanedionetransferase | H(+) + 6,7-dimethyl-8-(1-D-ribityl)lumazine + 2 H2O + phosphate <-> H(+) + 1-deoxy-L-glycero-tetrulose 4-phosphate + 5-amino-6-(D-ribitylamino)uracil | intracellular | 2.5.1.78, 2.5.1.9 | ribH or MetaCyc_GJA1_3872_MONOMER | -
CTP:riboflavin 5'-phosphotransferase | H(+) + CDP + flavin mononucleotide <-> riboflavin + CTP(3-) | intracellular | 2.7.1.161 | METD_RS02195 | -
GTP 8,9-hydrolase (phosphate-forming) | 3 H2O + GTP <-> 2 H(+) + 2-amino-5-formylamino-6-(1-D-ribosylamino)pyrimidin-4(3H)-one 5'-phosphate + 2 phosphate | intracellular | 3.5.4.29 | MetaCyc_GJA1_3478_MONOMER | -

Genes: ribB, MetaCyc_GJA1_3686_MONOMER, METD_RS02195, MetaCyc_GJA1_474_MONOMER, METD_RS09810, MetaCyc_GJA1_3478_MONOMER, ribD, MetaCyc_GJA1_3878_MONOMER, ribH, MetaCyc_GJA1_3872_MONOMER, METD_RS17920, MetaCyc_GJA1_3877_MONOMER, msuE, MetaCyc_GJA1_6020_MONOMER, MetaCyc_GJA1_1262_MONOMER, MetaCyc_GJA1_1331_MONOMER, MetaCyc_GJA1_3089_MONOMER, MetaCyc_GJA1_4126_MONOMER, MetaCyc_GJA1_4587_MONOMER, MetaCyc_GJA1_4758_MONOMER, bluB, MetaCyc_GJA1_2747_MONOMER, MetaCyc_GJA1_2956_MONOMER, MetaCyc_GJA1_4626_MONOMER